One subsystem of Model Exported from COBRA Toolbox (emilpaulitz/PCM), a genome-scale metabolic model of Arabidopsis thaliana: 3 reactions and 5 genes.

reaction | equation | compartment | EC | gene rule | PMID
alpha-D-Glucose 6-phosphate ketol-isomerase | alpha-D-Glucose 6-phosphate ⇌ D-Fructose 6-phosphate | chloroplast | 5.3.1.9 | KIW84_022096 or lcl_JAMSHJ010000002.1_prot_KAI5435549.1_3044 | -
Phosphoglucomutase | beta-D-glucose 6-phosphate ⇌ Glucose 1-phosphate | chloroplast | 5.4.2.2 | KIW84_065481 or lcl_JAMSHJ010000006.1_prot_KAI5400611.1_7964 or lcl_JAMSHJ010000007.1_prot_KAI5382882.1_478 | -
alpha-D-glucose 1,6-phosphomutase | 2 H+, proton + Glucose 1-phosphate ⇌ D-Glucose 6-phosphate | chloroplast | 5.4.2.2 | KIW84_065481 or lcl_JAMSHJ010000006.1_prot_KAI5400611.1_7964 | -

Subsystem: MetaCyc:sucrose degradation II (sucrose synthase)